Pathway: Nonribosomal peptide structures - Limosilactobacillus fermentum IFO 3956
KEGG pathway lfe01054
Organism: Limosilactobacillus fermentum IFO 3956 (Prokaryotes > Bacteria > Bacilli > Limosilactobacillus)
Genes are placed on KEGG's reference pathway by orthology. The organism may not use every step.
Class: Metabolism > Metabolism of terpenoids and polyketides

## Genes
* LAF_0241: aspartate racemase [K01779; EC 5.1.1.13]
